Murein Recycling in an organism or community that the file does not name
Subsystem of P1_C1 (Mvgnu/glyclact), a genome-scale metabolic model of an organism or community that the file does not name. It holds 38 reactions and 45 genes.
The model file names no subsystems; reactions are grouped by the subsystem or pathway that their identifiers have in BiGG, VMH, KEGG or MetaCyc, so a group may be only a fragment of its pathway.

1. D-alanine-D-alanine dipeptidase, EC 3.4.13.22
   D-Alanyl-D-alanine + H2O -> 2 D-Alanine  (cytosol)
   Genes: PJILOCCA_02827

2. Murein D,D-endopeptidase (murein3px4p) (periplasm)
   H2O + Two disacharide linked murein units, tripeptide crosslinked tetrapeptide (A2pm->D-ala) (middle of chain) -> Two linked disacharide tetrapeptide and tripeptide murein units (uncrosslinked, middle of chain)  (periplasm)
   Genes: PJILOCCA_00026 or PJILOCCA_00364 or PJILOCCA_01217 or PJILOCCA_02307 or PJILOCCA_02451 or PJILOCCA_02505 or PJILOCCA_03132

3. Murein lytic transglycosylase (murein4p3p) (periplasm)
   Two linked disacharide tetrapeptide and tripeptide murein units (uncrosslinked, middle of chain) -> N-Acetyl-D-glucosamine(anhydrous)N-Acetylmuramyl-tripeptide + N-Acetyl-D-glucosamine(anhydrous)N-Acetylmuramyl-tetrapeptide  (periplasm)
   Genes: PJILOCCA_00426 or PJILOCCA_01411 or PJILOCCA_02140 or PJILOCCA_03240 or PJILOCCA_03824 or PJILOCCA_03996 or PJILOCCA_04017 or PJILOCCA_04170

4. N-Acetyl-D-glucosamine(anhydrous)N-Acetylmuramyl-tripeptide amidase (periplasm)
   N-Acetyl-D-glucosamine(anhydrous)N-Acetylmuramyl-tripeptide + H2O -> L-alanine-D-glutamate-meso-2,6-diaminoheptanedioate + N-Acetyl-D-glucosamine(anhydrous)N-Acetylmuramic acid  (periplasm)
   Genes: PJILOCCA_02541 or PJILOCCA_03674 or PJILOCCA_03709 or PJILOCCA_03856

5. Tripeptide (LalaDgluMdap) transport via ABC system (periplasm)
   L-alanine-D-glutamate-meso-2,6-diaminoheptanedioate [periplasm] + ATP [cytosol] + H2O [cytosol] -> L-alanine-D-glutamate-meso-2,6-diaminoheptanedioate [cytosol] + ADP [cytosol] + H+ [cytosol] + Phosphate [cytosol]
   Genes: (PJILOCCA_02446 and PJILOCCA_02447 and PJILOCCA_02448 and PJILOCCA_02449) or (PJILOCCA_02602 and PJILOCCA_02603 and PJILOCCA_02604 and PJILOCCA_02605 and PJILOCCA_02606) or (PJILOCCA_02603 and PJILOCCA_02604 and PJILOCCA_02605 and PJILOCCA_02606 and PJILOCCA_02682)

6. L-alanyl-gamma-D-glutamyl-meso-diaminopimelate hydrolase
   L-alanine-D-glutamate-meso-2,6-diaminoheptanedioate + H2O -> Meso-2,6-Diaminoheptanedioate + L-alanine-D-glutamate  (cytosol)
   Genes: PJILOCCA_02681

7. L-alanyl-gamma-glutamate epimerase, EC 5.1.1.20
   L-alanine-D-glutamate <-> L-alanine-L-glutamate  (cytosol)
   Genes: PJILOCCA_02680

8. L-alanyl-gamma-L-glutamate peptidase, EC 3.4.13.18
   L-alanine-L-glutamate + H2O -> L-Alanine + L-Glutamate  (cytosol)
   Genes: PJILOCCA_01337

9. UDP-N-acetylmuramate:L-alanyl-gamma-D-glutamyl-meso-diaminopimelate ligase
   L-alanine-D-glutamate-meso-2,6-diaminoheptanedioate + ATP + UDP-N-acetylmuramate -> ADP + H+ + Phosphate + UDP-N-acetylmuramoyl-L-alanyl-D-gamma-glutamyl-meso-2,6-diaminopimelate  (cytosol)
   Genes: PJILOCCA_03607

10. GlcNAc-anhMurNAc transport in via proton symport (periplasm)
   N-Acetyl-D-glucosamine(anhydrous)N-Acetylmuramic acid [periplasm] + H+ [periplasm] -> N-Acetyl-D-glucosamine(anhydrous)N-Acetylmuramic acid [cytosol] + H+ [cytosol]
   Genes: PJILOCCA_01149

11. N-Acetyl-D-glucosamine(anhydrous)N-Acetylmuramyl beta -1,4-N-acetylglucosaminidase
   N-Acetyl-D-glucosamine(anhydrous)N-Acetylmuramic acid + H2O -> N-Acetyl-D-glucosamine + 1,6-anhydrous-N-Acetylmuramate  (cytosol)
   Genes: PJILOCCA_00400

12. N-acetylglucosamine kinase, EC 2.7.1.59
   N-Acetyl-D-glucosamine + ATP -> N-Acetyl-D-glucosamine 6-phosphate + ADP + H+  (cytosol)
   Genes: PJILOCCA_00387

13. 1,6-anhydrous-N-Acetylmuramate kinase
   1,6-anhydrous-N-Acetylmuramate + ATP + H2O -> N-acetylmuramate 6-phosphate + ADP + H+  (cytosol)
   Genes: PJILOCCA_00012

14. GlcNAc-anhMurNAc tripeptide transport in via proton symport (periplasm)
   N-Acetyl-D-glucosamine(anhydrous)N-Acetylmuramyl-tripeptide [periplasm] + H+ [periplasm] -> N-Acetyl-D-glucosamine(anhydrous)N-Acetylmuramyl-tripeptide [cytosol] + H+ [cytosol]
   Genes: PJILOCCA_01149

15. N-Acetyl-D-glucosamine(anhydrous)N-Acetylmuramyl-tripeptide amidase
   N-Acetyl-D-glucosamine(anhydrous)N-Acetylmuramyl-tripeptide + H2O -> L-alanine-D-glutamate-meso-2,6-diaminoheptanedioate + N-Acetyl-D-glucosamine(anhydrous)N-Acetylmuramic acid  (cytosol)
   Genes: PJILOCCA_03363

16. N-Acetyl-D-glucosamine(anhydrous)N-Acetylmuramyl-tripeptide beta -1,4-N-acetylglucosaminidase
   N-Acetyl-D-glucosamine(anhydrous)N-Acetylmuramyl-tripeptide + H2O -> N-Acetyl-D-glucosamine + 1,6-anhydrous-N-Acetylmuramyl-tripeptide  (cytosol)
   Genes: PJILOCCA_00400

17. Anhydrous-N-Acetylmuramyl-tripeptide amidase
   1,6-anhydrous-N-Acetylmuramyl-tripeptide + H2O -> L-alanine-D-glutamate-meso-2,6-diaminoheptanedioate + 1,6-anhydrous-N-Acetylmuramate  (cytosol)
   Genes: PJILOCCA_03363

18. N-Acetyl-D-glucosamine(anhydrous)N-Acetylmuramyl-tetrapeptide amidase (periplasm)
   N-Acetyl-D-glucosamine(anhydrous)N-Acetylmuramyl-tetrapeptide + H2O -> L-alanine-D-glutamate-meso-2,6-diaminoheptanedioate-D-alanine + N-Acetyl-D-glucosamine(anhydrous)N-Acetylmuramic acid  (periplasm)
   Genes: PJILOCCA_02541 or PJILOCCA_03674 or PJILOCCA_03709 or PJILOCCA_03856

19. Tetrapeptide L,D-carboxypeptidase (periplasm)
   L-alanine-D-glutamate-meso-2,6-diaminoheptanedioate-D-alanine + H2O -> L-alanine-D-glutamate-meso-2,6-diaminoheptanedioate + D-Alanine  (periplasm)
   Genes: PJILOCCA_02451

20. Tetrapeptide (LalaDgluMdapDala) transport via ABC system (periplasm)
   L-alanine-D-glutamate-meso-2,6-diaminoheptanedioate-D-alanine [periplasm] + ATP [cytosol] + H2O [cytosol] -> L-alanine-D-glutamate-meso-2,6-diaminoheptanedioate-D-alanine [cytosol] + ADP [cytosol] + H+ [cytosol] + Phosphate [cytosol]
   Genes: (PJILOCCA_02446 and PJILOCCA_02447 and PJILOCCA_02448 and PJILOCCA_02449) or (PJILOCCA_02603 and PJILOCCA_02604 and PJILOCCA_02605 and PJILOCCA_02606) or (PJILOCCA_02602 and PJILOCCA_02603 and PJILOCCA_02604 and PJILOCCA_02605 and PJILOCCA_02606)

21. Tetrapeptide L,D-carboxypeptidase
   L-alanine-D-glutamate-meso-2,6-diaminoheptanedioate-D-alanine + H2O -> L-alanine-D-glutamate-meso-2,6-diaminoheptanedioate + D-Alanine  (cytosol)
   Genes: PJILOCCA_02139

22. UDP-N-acetylmuramate:L-alanyl-gamma-D-glutamyl-meso-diaminopimelate-D-alanine ligase
   L-alanine-D-glutamate-meso-2,6-diaminoheptanedioate-D-alanine + ATP + UDP-N-acetylmuramate -> ADP + H+ + Phosphate + UDP-N-acetylmuramoyl-L-alanyl-D-gamma-glutamyl-meso-2,6-diaminopimelate-D-alanine  (cytosol)
   Genes: PJILOCCA_03607

23. UDP-N-acetylmuramoyl-L-alanyl-D-gamma-glutamyl-meso-2,6-diaminopimelate-D-alanine L,D-carboxypeptidase
   H2O + UDP-N-acetylmuramoyl-L-alanyl-D-gamma-glutamyl-meso-2,6-diaminopimelate-D-alanine -> D-Alanine + UDP-N-acetylmuramoyl-L-alanyl-D-gamma-glutamyl-meso-2,6-diaminopimelate  (cytosol)
   Genes: PJILOCCA_02139

24. N-Acetyl-D-glucosamine(anhydrous)N-Acetylmuramyl-tetrapeptide L,D-carboxypeptidase (periplasmic)
   N-Acetyl-D-glucosamine(anhydrous)N-Acetylmuramyl-tetrapeptide + H2O -> D-Alanine + N-Acetyl-D-glucosamine(anhydrous)N-Acetylmuramyl-tripeptide  (periplasm)
   Genes: PJILOCCA_02451

25. GlcNAc-anhMurNAc tetrapeptide transport in via proton symport (periplasm)
   N-Acetyl-D-glucosamine(anhydrous)N-Acetylmuramyl-tetrapeptide [periplasm] + H+ [periplasm] -> N-Acetyl-D-glucosamine(anhydrous)N-Acetylmuramyl-tetrapeptide [cytosol] + H+ [cytosol]
   Genes: PJILOCCA_01149

26. N-Acetyl-D-glucosamine(anhydrous)N-Acetylmuramyl-tetrapeptide amidase
   N-Acetyl-D-glucosamine(anhydrous)N-Acetylmuramyl-tetrapeptide + H2O -> L-alanine-D-glutamate-meso-2,6-diaminoheptanedioate-D-alanine + N-Acetyl-D-glucosamine(anhydrous)N-Acetylmuramic acid  (cytosol)
   Genes: PJILOCCA_03363

27. N-Acetyl-D-glucosamine(anhydrous)N-Acetylmuramyl-tetrapeptide L,D-carboxypeptidase
   N-Acetyl-D-glucosamine(anhydrous)N-Acetylmuramyl-tetrapeptide + H2O -> D-Alanine + N-Acetyl-D-glucosamine(anhydrous)N-Acetylmuramyl-tripeptide  (cytosol)
   Genes: PJILOCCA_02139

28. N-Acetyl-D-glucosamine(anhydrous)N-Acetylmuramyl-tetrapeptide beta -1,4-N-acetylglucosaminidase
   N-Acetyl-D-glucosamine(anhydrous)N-Acetylmuramyl-tetrapeptide + H2O -> N-Acetyl-D-glucosamine + 1,6-anhydrous-N-Acetylmuramyl-tetrapeptide  (cytosol)
   Genes: PJILOCCA_00400

29. Anhydrous-N-Acetylmuramyl-tetrapeptide amidase
   1,6-anhydrous-N-Acetylmuramyl-tetrapeptide + H2O -> L-alanine-D-glutamate-meso-2,6-diaminoheptanedioate-D-alanine + 1,6-anhydrous-N-Acetylmuramate  (cytosol)
   Genes: PJILOCCA_03363

30. Anhydrous-N-Acetylmuramyl-tetrapeptide L,D-carboxypeptidase
   1,6-anhydrous-N-Acetylmuramyl-tetrapeptide + H2O -> D-Alanine + 1,6-anhydrous-N-Acetylmuramyl-tripeptide  (cytosol)
   Genes: PJILOCCA_02139

31. Murein D,D-endopeptidase (murein5px4p) (periplasm)
   H2O + Two disacharide linked murein units, pentapeptide crosslinked tetrapeptide (A2pm->D-ala) (middle of chain) -> Two linked disacharide pentapeptide and tetrapeptide murein units (uncrosslinked, middle of chain)  (periplasm)
   Genes: PJILOCCA_00026 or PJILOCCA_00364 or PJILOCCA_01217 or PJILOCCA_02307 or PJILOCCA_02451 or PJILOCCA_02505 or PJILOCCA_03132

32. Murein D,D-endopeptidase (murein4px4px4p) (periplasm)
   H2O + Three disacharide linked murein units (tetrapeptide crosslinked tetrapeptide (A2pm->D-ala) & tetrapeptide corsslinked tetrapeptide (A2pm->D-ala)) (middle of chain) -> Three disacharide linked murein units (tetrapeptide crosslinked tetrapeptide (A2pm->D-ala), one uncrosslinked tetrapaptide) (middle of chain)  (periplasm)
   Genes: PJILOCCA_00026 or PJILOCCA_00364 or PJILOCCA_01217 or PJILOCCA_02307 or PJILOCCA_02451 or PJILOCCA_02505 or PJILOCCA_03132

33. Murein lytic transglycosylase (murein4px4p4p) (periplasm)
   Three disacharide linked murein units (tetrapeptide crosslinked tetrapeptide (A2pm->D-ala), one uncrosslinked tetrapaptide) (middle of chain) -> N-Acetyl-D-glucosamine(anhydrous)N-Acetylmuramyl-tetrapeptide + Two disacharide linked murein units, tetrapeptide corsslinked tetrapeptide (A2pm->D-ala) (middle of chain)  (periplasm)
   Genes: PJILOCCA_00426 or PJILOCCA_01411 or PJILOCCA_02140 or PJILOCCA_03240 or PJILOCCA_03824 or PJILOCCA_03996 or PJILOCCA_04017 or PJILOCCA_04170

34. Murein D,D-endopeptidase (murein4px4p) (periplasm)
   H2O + Two disacharide linked murein units, tetrapeptide corsslinked tetrapeptide (A2pm->D-ala) (middle of chain) -> Two linked disacharide tetrapeptide murein units (uncrosslinked, middle of chain)  (periplasm)
   Genes: PJILOCCA_00026 or PJILOCCA_00364 or PJILOCCA_01217 or PJILOCCA_02307 or PJILOCCA_02451 or PJILOCCA_02505 or PJILOCCA_03132

35. Murein lytic transglycosylase (murein4p4p) (periplasm)
   Two linked disacharide tetrapeptide murein units (uncrosslinked, middle of chain) -> 2 N-Acetyl-D-glucosamine(anhydrous)N-Acetylmuramyl-tetrapeptide  (periplasm)
   Genes: PJILOCCA_00426 or PJILOCCA_01411 or PJILOCCA_02140 or PJILOCCA_03240 or PJILOCCA_03824 or PJILOCCA_03996 or PJILOCCA_04017 or PJILOCCA_04170

36. Murein L,D-endopeptidase (murein3px3p) (periplasm)
   H2O + Two disacharide linked murein units, tripeptide crosslinked tripeptide (A2pm->A2pm) (middle of chain) -> Two linked disacharide tripeptide murein units (uncrosslinked, middle of chain)  (periplasm)
   Genes: PJILOCCA_00279 or PJILOCCA_01658 or PJILOCCA_02307 or PJILOCCA_03751 or PJILOCCA_03918 or PJILOCCA_04088

37. Murein lytic transglycosylase (murein3p3p) (periplasm)
   Two linked disacharide tripeptide murein units (uncrosslinked, middle of chain) -> 2 N-Acetyl-D-glucosamine(anhydrous)N-Acetylmuramyl-tripeptide  (periplasm)
   Genes: PJILOCCA_00426 or PJILOCCA_01411 or PJILOCCA_02140 or PJILOCCA_03240 or PJILOCCA_03824 or PJILOCCA_03996 or PJILOCCA_04017 or PJILOCCA_04170

38. Murein L,D-endopeptidase (murein5px3p) (periplasm)
   H2O + Two disacharide linked murein units, pentapeptide corsslinked tripeptide (A2pm->A2pm) (middle of chain) -> Two linked disacharide pentapeptide and tripeptide murein units (uncrosslinked, middle of chain)  (periplasm)
   Genes: PJILOCCA_00279 or PJILOCCA_01658 or PJILOCCA_02307 or PJILOCCA_03751 or PJILOCCA_03918 or PJILOCCA_04088

Genes: PJILOCCA_02446, PJILOCCA_02447, PJILOCCA_02448, PJILOCCA_02449, PJILOCCA_02602, PJILOCCA_02603, PJILOCCA_02604, PJILOCCA_02605, PJILOCCA_02606, PJILOCCA_02682, PJILOCCA_02139, PJILOCCA_02451, PJILOCCA_00387, PJILOCCA_03363, PJILOCCA_02541, PJILOCCA_03674, PJILOCCA_03709, PJILOCCA_03856, PJILOCCA_00400, PJILOCCA_01149, PJILOCCA_02827, PJILOCCA_02680, PJILOCCA_00012, PJILOCCA_02681, PJILOCCA_01337, PJILOCCA_00026, PJILOCCA_00364, PJILOCCA_01217, PJILOCCA_02307, PJILOCCA_02505, PJILOCCA_03132, PJILOCCA_00279, PJILOCCA_01658, PJILOCCA_03751, PJILOCCA_03918, PJILOCCA_04088, PJILOCCA_00426, PJILOCCA_01411, PJILOCCA_02140, PJILOCCA_03240, PJILOCCA_03824, PJILOCCA_03996, PJILOCCA_04017, PJILOCCA_04170, PJILOCCA_03607